One subsystem of EMBL GEMs Kallipyga gabonensis GM4, a genome-scale metabolic model of Kallipyga gabonensis GM4: 11 reactions and 5 genes.
The model file names no subsystems; reactions are grouped by the subsystem or pathway that their identifiers have in BiGG, VMH, KEGG or MetaCyc, so a group may be only a fragment of its pathway.

- Cadmium [periplasm] => Cadmium [cytosol]. Cadmium (+2) transport in via permease (no H+), no gene assigned.
- H+ [periplasm] + Potassium [periplasm] => H+ [cytosol] + Potassium [cytosol]. Potassium transport in via proton symport (periplasm), encoded by WP_053942327.1.
- 2 H+ [cytosol] + Magnesium [periplasm] <=> Magnesium [cytosol] + 2 H+ [periplasm]. Magnesium (Mg+2) transport in/out via proton antiport (periplasm), no gene assigned.
- ATP [cytosol] + H2O [cytosol] + Magnesium [periplasm] => ADP [cytosol] + H+ [cytosol] + Magnesium [cytosol] + Phosphate [cytosol]. Magnesium (Mg+2) ABC transporter (ubtake, periplasm) (EC 3.6.3.2), encoded by WP_053942437.1.
- Sodium [cytosol] + H+ [periplasm] => H+ [cytosol] + Sodium [periplasm]. Sodium transport out via proton antiport (cytoplasm to periplasm), encoded by WP_074017942.1.
- Ammonium [periplasm] <=> Ammonium [cytosol]. Ammonia reversible transport (periplasm), spontaneous (no gene).
- ATP [cytosol] + H2O [cytosol] + Phosphate [periplasm] => ADP [cytosol] + H+ [cytosol] + 2 Phosphate [cytosol]. Phosphate transport via ABC system (uptake, periplasm) (EC 3.6.3.27), no gene assigned.
- ATP [cytosol] + Cu2+ [cytosol] + H2O [cytosol] => ADP [cytosol] + H+ [cytosol] + Phosphate [cytosol] + Cu2+ [periplasm]. Copper (Cu+2) ABC transporter (periplasm) (EC 3.6.3.4), encoded by WP_082338279.1.
- Cu2+ [periplasm] => Cu2+ [cytosol]. Copper transport in via permease (no H+), no gene assigned.
- ATP [cytosol] + H2O [cytosol] + Zinc [cytosol] => ADP [cytosol] + H+ [cytosol] + Phosphate [cytosol] + Zinc [periplasm]. Zinc (Zn+2) ABC transporter, efflux (periplasm) (EC 3.6.3.5), encoded by WP_082337939.1.
- Zinc [periplasm] => Zinc [cytosol]. Zinc transport in via permease (no H+), no gene assigned.

Genes: WP_082338279.1, WP_053942327.1, WP_053942437.1, WP_074017942.1, WP_082337939.1

Subsystem: Inorganic Ion Transport and Metabolism